PWY-8404 in an organism or community that the file does not name
Subsystem of filtered-Reactions.tbl (DriesClose/Validation-PaRMMoSaHN), a genome-scale metabolic model of an organism or community that the file does not name. It holds 22 reactions and 10 genes.

reaction | equation | compartment | EC | gene rule | PMID
rxn00459_c0: 2-phospho-D-glycerate hydro-lyase (phosphoenolpyruvate-forming) | 2-Phospho-D-glycerate <=> H2O + Phosphoenolpyruvate | cytosol | 4.2.1.11 | KDHFCO_01500 or KDHFCO_01505 or KDHFCO_03280 | -
rxn00148_c0: ATP:pyruvate 2-O-phosphotransferase | H+ + ADP + Phosphoenolpyruvate => Pyruvate + ATP | cytosol | 2.7.1.40 | KDHFCO_05865 | -
rxn00304_c0: GTP:pyruvate 2-O-phosphotransferase | H+ + Phosphoenolpyruvate + GDP => Pyruvate + GTP | cytosol | 2.7.1.40 | KDHFCO_05865 | -
rxn00411_c0: CTP:pyruvate 2-O-phosphotransferase | H+ + Phosphoenolpyruvate + CDP => Pyruvate + CTP | cytosol | 2.7.1.40 | KDHFCO_05865 | -
rxn00460_c0: UTP:pyruvate 2-O-phosphotransferase | H+ + UDP + Phosphoenolpyruvate => Pyruvate + UTP | cytosol | 2.7.1.40 | KDHFCO_05865 | -
rxn00517_c0: ITP:pyruvate 2-O-phosphotransferase | H+ + Phosphoenolpyruvate + IDP => Pyruvate + ITP | cytosol | 2.7.1.40 | KDHFCO_05865 | -
rxn00840_c0: dATP:pyruvate 2-O-phosphotransferase | H+ + Phosphoenolpyruvate + dADP => Pyruvate + dATP | cytosol | 2.7.1.40 | KDHFCO_05865 | -
rxn01354_c0: dGTP:pyruvate 2-O-phosphotransferase | H+ + Phosphoenolpyruvate + dGDP => Pyruvate + dGTP | cytosol | 2.7.1.40 | KDHFCO_05865 | -
rxn01667_c0: NTP:pyruvate O2-phosphotransferase | H+ + Phosphoenolpyruvate + NDP => Pyruvate + NTP | cytosol | 2.7.1.40 | KDHFCO_05865 | -
rxn00627_c0: ATP:D-fructose 1-phosphotransferase | ATP + D-Fructose => H+ + ADP + D-fructose-1-phosphate | cytosol | 2.7.1.3 | - | -
rxn01870_c0: D-Fructose 1-phosphate D-glyceraldehyde-3-phosphate-lyase | D-fructose-1-phosphate <=> Glycerone-phosphate + D-Glyceraldehyde | cytosol | 4.1.2.13, 4.1.2.7 | KDHFCO_11230 | -
rxn00747_c0: D-glyceraldehyde-3-phosphate aldose-ketose-isomerase | Glyceraldehyde3-phosphate <=> Glycerone-phosphate | cytosol | 5.3.1.1 | KDHFCO_07435 | -
rxn00786_c0: D-fructose-1,6-bisphosphate D-glyceraldehyde-3-phosphate-lyase (glycerone-phosphate-forming) | D-fructose-1,6-bisphosphate <=> Glycerone-phosphate + Glyceraldehyde3-phosphate | cytosol | 4.1.2.13, 4.1.2.7 | KDHFCO_11230 | -
rxn01334_c0: Sedoheptulose 1,7-bisphosphate D-glyceraldehyde-3-phosphate-lyase | Sedoheptulose 1,7-bisphosphate <=> Glycerone-phosphate + D-Erythrose4-phosphate | cytosol | 4.1.2.13, 4.1.2.7 | KDHFCO_11230 | -
rxn15116_c0: beta-D-fructose-1,6-bisphosphate D-glyceraldehyde-3-phosphate-lyase (glycerone-phosphate-forming) | 1,6-di-O-phosphonato-beta-D-fructofuranose <=> Glycerone-phosphate + Glyceraldehyde3-phosphate | cytosol | 4.1.2.13, 4.1.2.7 | KDHFCO_11230 | -
rxn00781_c0: D-Glyceraldehyde-3-phosphate:NAD+ oxidoreductase(phosphorylating) | Phosphate + NAD + Glyceraldehyde3-phosphate <=> H+ + NADH + 1,3-Bisphospho-D-glycerate | cytosol | 1.2.1.12 | KDHFCO_02840 or KDHFCO_13210 | -
rxn01100_c0: ATP:3-phospho-D-glycerate 1-phosphotransferase | ATP + 3-Phosphoglycerate <=> ADP + 1,3-Bisphospho-D-glycerate | cytosol | 2.7.2.3 | KDHFCO_01325 | -
rxn01104_c0: 2,3-bisphospho-D-glycerate 2-phosphohydrolase | H2O + DPG => Phosphate + 2 H+ + 3-Phosphoglycerate | cytosol | 5.4.2.11, 3.1.3.13 | KDHFCO_01880 | -
rxn01106_c0: 2-Phospho-D-glycerate 2,3-phosphomutase | 2-Phospho-D-glycerate <=> 3-Phosphoglycerate | cytosol | 5.4.2.11, 3.1.3.13 | KDHFCO_01880 | -
rxn02703_c0: ATP:sedoheptulose 1-phosphotransferase | ATP + Volemulose => ADP + Sedoheptulose 1-phosphate | cytosol | 2.7.1.3 | - | -
rxn02936_c0: 3-Phospho-D-erythronate hydro-lyase | 3-Phospho-D-erythronate <=> H2O + Phosphoenol-4-deoxy-3-tetrulosonate | cytosol | 4.2.1.11 | KDHFCO_01500 or KDHFCO_01505 or KDHFCO_03280 | -
rxn15430_c0: ATP:sedoheptulose 1-phosphotransferase | ATP + beta-D-Sedoheptulose => ADP + Sedoheptulose 1-phosphate | cytosol | 2.7.1.3 | - | -

Genes: KDHFCO_05865, KDHFCO_01500, KDHFCO_01505, KDHFCO_03280, KDHFCO_07435, KDHFCO_02840, KDHFCO_13210, KDHFCO_11230, KDHFCO_01325, KDHFCO_01880